A KEGG organism pathway
Organism: Aspergillus niger (black aspergilli) (Eukaryotes > Fungi > Ascomycetes > Eurotiomycetes)
The steps and any description are KEGG's general ones. This genome's genes are matched to them by orthology.
Only part of this genome's gene assignments is listed here.

Reaction sequence 1:
(1) Acetyl-[acyl-carrier protein] + Malonyl-[acyl-carrier protein] => Acetoacetyl-[acp]. Acetyl-[acyl-carrier protein] + Malonyl-[acyl-carrier protein] <=> Acetoacetyl-[acp] + CO2 + Acyl-carrier protein (R04355, EC 2.3.1.179, 2.3.1.86). Catalysed by fatty acid synthase subunit alpha, fungi type: An01g00060, An08g10930, An12g01980; 3-oxoacyl-[acyl-carrier-protein] synthase II: An02g14220.
(2) Acetoacetyl-[acp] => (3R)-3-Hydroxybutanoyl-[acyl-carrier protein]. (3R)-3-Hydroxybutanoyl-[acyl-carrier protein] + NADP+ <=> Acetoacetyl-[acp] + NADPH + H+ (R04533, EC 1.1.1.100, 2.3.1.86). Catalysed by 3-oxoacyl-[acyl-carrier protein] reductase: An03g02840, An07g01830, An12g05100, An16g04520; fatty acid synthase subunit alpha, fungi type: An01g00060, An08g10930, An12g01980.
(3) (3R)-3-Hydroxybutanoyl-[acyl-carrier protein] => But-2-enoyl-[acyl-carrier protein]. (3R)-3-Hydroxybutanoyl-[acyl-carrier protein] <=> But-2-enoyl-[acyl-carrier protein] + H2O (R04428, EC 2.3.1.86). Catalysed by fatty acid synthase subunit beta, fungi type: An08g10860, An09g01740, An12g01990.
(4) But-2-enoyl-[acyl-carrier protein] => Butyryl-[acp]. Butyryl-[acp] + NADP+ <=> But-2-enoyl-[acyl-carrier protein] + NADPH + H+ (R04430, EC 2.3.1.86, 1.3.1.-). Catalysed by fatty acid synthase subunit beta, fungi type: An08g10860, An09g01740, An12g01990; mitochondrial enoyl-[acyl-carrier protein] reductase / trans-2-enoyl-CoA reductase: An01g00120.
(5) Butyryl-[acp] + Malonyl-[acyl-carrier protein] => 3-Oxohexanoyl-[acp]. Butyryl-[acp] + Malonyl-[acyl-carrier protein] <=> 3-Oxohexanoyl-[acp] + CO2 + Acyl-carrier protein (R04952, EC 2.3.1.179, 2.3.1.86). Catalysed by fatty acid synthase subunit alpha, fungi type: An01g00060, An08g10930, An12g01980; 3-oxoacyl-[acyl-carrier-protein] synthase II: An02g14220.
(6) 3-Oxohexanoyl-[acp] => (3R)-3-Hydroxyhexanoyl-[acyl-carrier protein]. (3R)-3-Hydroxyhexanoyl-[acyl-carrier protein] + NADP+ <=> 3-Oxohexanoyl-[acp] + NADPH + H+ (R04953, EC 1.1.1.100, 2.3.1.86). Catalysed by 3-oxoacyl-[acyl-carrier protein] reductase: An03g02840, An07g01830, An12g05100, An16g04520; fatty acid synthase subunit alpha, fungi type: An01g00060, An08g10930, An12g01980.
(7) (3R)-3-Hydroxyhexanoyl-[acyl-carrier protein] => trans-Hex-2-enoyl-[acp]. (3R)-3-Hydroxyhexanoyl-[acyl-carrier protein] <=> trans-Hex-2-enoyl-[acp] + H2O (R04954, EC 2.3.1.86). Catalysed by fatty acid synthase subunit beta, fungi type: An08g10860, An09g01740, An12g01990.
(8) trans-Hex-2-enoyl-[acp] => Hexanoyl-[acp]. Hexanoyl-[acp] + NADP+ <=> trans-Hex-2-enoyl-[acp] + NADPH + H+ (R04956, EC 2.3.1.86, 1.3.1.-). Catalysed by fatty acid synthase subunit beta, fungi type: An08g10860, An09g01740, An12g01990; mitochondrial enoyl-[acyl-carrier protein] reductase / trans-2-enoyl-CoA reductase: An01g00120.
(9) Hexanoyl-[acp] + Malonyl-[acyl-carrier protein] => 3-Oxooctanoyl-[acp]. Hexanoyl-[acp] + Malonyl-[acyl-carrier protein] <=> 3-Oxooctanoyl-[acp] + CO2 + Acyl-carrier protein (R04957, EC 2.3.1.179, 2.3.1.86). Catalysed by fatty acid synthase subunit alpha, fungi type: An01g00060, An08g10930, An12g01980; 3-oxoacyl-[acyl-carrier-protein] synthase II: An02g14220.
(10) 3-Oxooctanoyl-[acp] => (3R)-3-Hydroxyoctanoyl-[acyl-carrier protein]. (3R)-3-Hydroxyoctanoyl-[acyl-carrier protein] + NADP+ <=> 3-Oxooctanoyl-[acp] + NADPH + H+ (R04536, EC 1.1.1.100, 2.3.1.86). Catalysed by 3-oxoacyl-[acyl-carrier protein] reductase: An03g02840, An07g01830, An12g05100, An16g04520; fatty acid synthase subunit alpha, fungi type: An01g00060, An08g10930, An12g01980.
(11) (3R)-3-Hydroxyoctanoyl-[acyl-carrier protein] => trans-Oct-2-enoyl-[acp]. (3R)-3-Hydroxyoctanoyl-[acyl-carrier protein] <=> trans-Oct-2-enoyl-[acp] + H2O (R04537, EC 2.3.1.86). Catalysed by fatty acid synthase subunit beta, fungi type: An08g10860, An09g01740, An12g01990.
(12) trans-Oct-2-enoyl-[acp] => Octanoyl-[acp]. Octanoyl-[acp] + NADP+ <=> trans-Oct-2-enoyl-[acp] + NADPH + H+ (R04959, EC 2.3.1.86, 1.3.1.-). Catalysed by fatty acid synthase subunit beta, fungi type: An08g10860, An09g01740, An12g01990; mitochondrial enoyl-[acyl-carrier protein] reductase / trans-2-enoyl-CoA reductase: An01g00120.
(13) Octanoyl-[acp] + Malonyl-[acyl-carrier protein] => 3-Oxodecanoyl-[acp]. Octanoyl-[acp] + Malonyl-[acyl-carrier protein] <=> 3-Oxodecanoyl-[acp] + CO2 + Acyl-carrier protein (R04960, EC 2.3.1.179, 2.3.1.86). Catalysed by fatty acid synthase subunit alpha, fungi type: An01g00060, An08g10930, An12g01980; 3-oxoacyl-[acyl-carrier-protein] synthase II: An02g14220.
(14) 3-Oxodecanoyl-[acp] => (3R)-3-Hydroxydecanoyl-[acyl-carrier protein]. (3R)-3-Hydroxydecanoyl-[acyl-carrier protein] + NADP+ <=> 3-Oxodecanoyl-[acp] + NADPH (R04534, EC 1.1.1.100, 2.3.1.86). Catalysed by 3-oxoacyl-[acyl-carrier protein] reductase: An03g02840, An07g01830, An12g05100, An16g04520; fatty acid synthase subunit alpha, fungi type: An01g00060, An08g10930, An12g01980.
(15) (3R)-3-Hydroxydecanoyl-[acyl-carrier protein] => trans-Dec-2-enoyl-[acp]. (3R)-3-Hydroxydecanoyl-[acyl-carrier protein] <=> trans-Dec-2-enoyl-[acp] + H2O (R04535, EC 2.3.1.86). Catalysed by fatty acid synthase subunit beta, fungi type: An08g10860, An09g01740, An12g01990.
(16) trans-Dec-2-enoyl-[acp] => Decanoyl-[acp]. Decanoyl-[acp] + NADP+ <=> trans-Dec-2-enoyl-[acp] + NADPH + H+ (R04962, EC 2.3.1.86, 1.3.1.-). Catalysed by fatty acid synthase subunit beta, fungi type: An08g10860, An09g01740, An12g01990; mitochondrial enoyl-[acyl-carrier protein] reductase / trans-2-enoyl-CoA reductase: An01g00120.
(17) Decanoyl-[acp] + Malonyl-[acyl-carrier protein] => 3-Oxododecanoyl-[acp]. Decanoyl-[acp] + Malonyl-[acyl-carrier protein] <=> 3-Oxododecanoyl-[acp] + CO2 + Acyl-carrier protein (R04963, EC 2.3.1.179, 2.3.1.86). Catalysed by fatty acid synthase subunit alpha, fungi type: An01g00060, An08g10930, An12g01980; 3-oxoacyl-[acyl-carrier-protein] synthase II: An02g14220.
(18) 3-Oxododecanoyl-[acp] => (3R)-3-Hydroxydodecanoyl-[acyl-carrier protein]. (3R)-3-Hydroxydodecanoyl-[acyl-carrier protein] + NADP+ <=> 3-Oxododecanoyl-[acp] + NADPH + H+ (R04964, EC 1.1.1.100, 2.3.1.86). Catalysed by 3-oxoacyl-[acyl-carrier protein] reductase: An03g02840, An07g01830, An12g05100, An16g04520; fatty acid synthase subunit alpha, fungi type: An01g00060, An08g10930, An12g01980.
(19) (3R)-3-Hydroxydodecanoyl-[acyl-carrier protein] => trans-Dodec-2-enoyl-[acp]. (3R)-3-Hydroxydodecanoyl-[acyl-carrier protein] <=> trans-Dodec-2-enoyl-[acp] + H2O (R04965, EC 2.3.1.86). Catalysed by fatty acid synthase subunit beta, fungi type: An08g10860, An09g01740, An12g01990.
(20) trans-Dodec-2-enoyl-[acp] => Dodecanoyl-[acyl-carrier protein]. Dodecanoyl-[acyl-carrier protein] + NADP+ <=> trans-Dodec-2-enoyl-[acp] + NADPH + H+ (R04725, EC 2.3.1.86, 1.3.1.-). Catalysed by fatty acid synthase subunit beta, fungi type: An08g10860, An09g01740, An12g01990; mitochondrial enoyl-[acyl-carrier protein] reductase / trans-2-enoyl-CoA reductase: An01g00120.
(21) Dodecanoyl-[acyl-carrier protein] + Malonyl-[acyl-carrier protein] => 3-Oxotetradecanoyl-[acp]. Dodecanoyl-[acyl-carrier protein] + Malonyl-[acyl-carrier protein] <=> 3-Oxotetradecanoyl-[acp] + CO2 + Acyl-carrier protein (R04726, EC 2.3.1.179, 2.3.1.86). Catalysed by fatty acid synthase subunit alpha, fungi type: An01g00060, An08g10930, An12g01980; 3-oxoacyl-[acyl-carrier-protein] synthase II: An02g14220.
(22) 3-Oxotetradecanoyl-[acp] => (3R)-3-Hydroxytetradecanoyl-[acyl-carrier protein]. (3R)-3-Hydroxytetradecanoyl-[acyl-carrier protein] + NADP+ <=> 3-Oxotetradecanoyl-[acp] + NADPH + H+ (R04566, EC 1.1.1.100, 2.3.1.86). Catalysed by 3-oxoacyl-[acyl-carrier protein] reductase: An03g02840, An07g01830, An12g05100, An16g04520; fatty acid synthase subunit alpha, fungi type: An01g00060, An08g10930, An12g01980.
(23) (3R)-3-Hydroxytetradecanoyl-[acyl-carrier protein] => trans-Tetradec-2-enoyl-[acp]. (3R)-3-Hydroxytetradecanoyl-[acyl-carrier protein] <=> trans-Tetradec-2-enoyl-[acp] + H2O (R04568, EC 2.3.1.86). Catalysed by fatty acid synthase subunit beta, fungi type: An08g10860, An09g01740, An12g01990.
(24) trans-Tetradec-2-enoyl-[acp] => Tetradecanoyl-[acp]. Tetradecanoyl-[acp] + NADP+ <=> trans-Tetradec-2-enoyl-[acp] + NADPH + H+ (R04967, EC 2.3.1.86, 1.3.1.-). Catalysed by fatty acid synthase subunit beta, fungi type: An08g10860, An09g01740, An12g01990; mitochondrial enoyl-[acyl-carrier protein] reductase / trans-2-enoyl-CoA reductase: An01g00120.
(25) Tetradecanoyl-[acp] + Malonyl-[acyl-carrier protein] => 3-Oxohexadecanoyl-[acp]. Tetradecanoyl-[acp] + Malonyl-[acyl-carrier protein] <=> 3-Oxohexadecanoyl-[acp] + CO2 + Acyl-carrier protein (R04968, EC 2.3.1.179, 2.3.1.86). Catalysed by fatty acid synthase subunit alpha, fungi type: An01g00060, An08g10930, An12g01980; 3-oxoacyl-[acyl-carrier-protein] synthase II: An02g14220.
(26) 3-Oxohexadecanoyl-[acp] => (3R)-3-Hydroxypalmitoyl-[acyl-carrier protein]. (3R)-3-Hydroxypalmitoyl-[acyl-carrier protein] + NADP+ <=> 3-Oxohexadecanoyl-[acp] + NADPH + H+ (R04543, EC 1.1.1.100, 2.3.1.86). Catalysed by 3-oxoacyl-[acyl-carrier protein] reductase: An03g02840, An07g01830, An12g05100, An16g04520; fatty acid synthase subunit alpha, fungi type: An01g00060, An08g10930, An12g01980.
(27) (3R)-3-Hydroxypalmitoyl-[acyl-carrier protein] => trans-Hexadec-2-enoyl-[acp]. (3R)-3-Hydroxypalmitoyl-[acyl-carrier protein] <=> trans-Hexadec-2-enoyl-[acp] + H2O (R04544, EC 2.3.1.86). Catalysed by fatty acid synthase subunit beta, fungi type: An08g10860, An09g01740, An12g01990.
(28) trans-Hexadec-2-enoyl-[acp] => Hexadecanoyl-[acp]. Hexadecanoyl-[acp] + NADP+ <=> trans-Hexadec-2-enoyl-[acp] + NADPH + H+ (R04970, EC 2.3.1.86, 1.3.1.-). Catalysed by fatty acid synthase subunit beta, fungi type: An08g10860, An09g01740, An12g01990; mitochondrial enoyl-[acyl-carrier protein] reductase / trans-2-enoyl-CoA reductase: An01g00120.

Reaction sequence 2:
(1) Palmitoyl-CoA => trans-Hexadec-2-enoyl-CoA. Palmitoyl-CoA + FAD <=> trans-Hexadec-2-enoyl-CoA + FADH2 (R01279, EC 1.3.3.6, 1.3.8.7). Catalysed by acyl-CoA oxidase: An05g01410; acyl-CoA dehydrogenase: An17g01150.
(2) trans-Hexadec-2-enoyl-CoA <=> (S)-3-Hydroxyhexadecanoyl-CoA. (S)-3-Hydroxyhexadecanoyl-CoA <=> trans-Hexadec-2-enoyl-CoA + H2O (R04738, EC 4.2.1.17). Catalysed by enoyl-CoA hydratase: An02g02820.
(3) (S)-3-Hydroxyhexadecanoyl-CoA <=> 3-Oxopalmitoyl-CoA. (S)-3-Hydroxyhexadecanoyl-CoA + NAD+ <=> 3-Oxopalmitoyl-CoA + NADH + H+ (R04737, EC 1.1.1.35). Catalysed by 3-hydroxyacyl-CoA dehydrogenase: An12g03260, An19g00140.
(4) 3-Oxopalmitoyl-CoA <=> Tetradecanoyl-CoA + Acetyl-CoA. Tetradecanoyl-CoA + Acetyl-CoA <=> CoA + 3-Oxopalmitoyl-CoA (R03991, EC 2.3.1.16). Catalysed by acetyl-CoA acyltransferase 1: An02g03320, An04g05720, An08g05400, An13g00590.
(5) Tetradecanoyl-CoA => trans-Tetradec-2-enoyl-CoA. Tetradecanoyl-CoA + FAD <=> trans-Tetradec-2-enoyl-CoA + FADH2 (R03990, EC 1.3.3.6, 1.3.8.7). Catalysed by acyl-CoA oxidase: An05g01410; acyl-CoA dehydrogenase: An17g01150.
(6) trans-Tetradec-2-enoyl-CoA <=> (S)-3-Hydroxytetradecanoyl-CoA. (S)-3-Hydroxytetradecanoyl-CoA <=> trans-Tetradec-2-enoyl-CoA + H2O (R04740, EC 4.2.1.17). Catalysed by enoyl-CoA hydratase: An02g02820.
(7) (S)-3-Hydroxytetradecanoyl-CoA <=> 3-Oxotetradecanoyl-CoA. (S)-3-Hydroxytetradecanoyl-CoA + NAD+ <=> 3-Oxotetradecanoyl-CoA + NADH (R04739, EC 1.1.1.35). Catalysed by 3-hydroxyacyl-CoA dehydrogenase: An12g03260, An19g00140.
(8) 3-Oxotetradecanoyl-CoA <=> Lauroyl-CoA + Acetyl-CoA. Lauroyl-CoA + Acetyl-CoA <=> CoA + 3-Oxotetradecanoyl-CoA (R03858, EC 2.3.1.16). Catalysed by acetyl-CoA acyltransferase 1: An02g03320, An04g05720, An08g05400, An13g00590.
(9) Lauroyl-CoA => 2-trans-Dodecenoyl-CoA. Lauroyl-CoA + FAD <=> 2-trans-Dodecenoyl-CoA + FADH2 (R03857, EC 1.3.3.6, 1.3.8.7). Catalysed by acyl-CoA oxidase: An05g01410; acyl-CoA dehydrogenase: An17g01150.
(10) 2-trans-Dodecenoyl-CoA <=> (S)-3-Hydroxydodecanoyl-CoA. (S)-3-Hydroxydodecanoyl-CoA <=> 2-trans-Dodecenoyl-CoA + H2O (R04170, EC 4.2.1.17). Catalysed by enoyl-CoA hydratase: An02g02820.
(11) (S)-3-Hydroxydodecanoyl-CoA <=> 3-Oxododecanoyl-CoA. (S)-3-Hydroxydodecanoyl-CoA + NAD+ <=> 3-Oxododecanoyl-CoA + NADH + H+ (R04741, EC 1.1.1.35). Catalysed by 3-hydroxyacyl-CoA dehydrogenase: An12g03260, An19g00140.
(12) 3-Oxododecanoyl-CoA <=> Decanoyl-CoA + Acetyl-CoA. Decanoyl-CoA + Acetyl-CoA <=> CoA + 3-Oxododecanoyl-CoA (R04742, EC 2.3.1.16). Catalysed by acetyl-CoA acyltransferase 1: An02g03320, An04g05720, An08g05400, An13g00590.
(13) Decanoyl-CoA => trans-Dec-2-enoyl-CoA. Decanoyl-CoA + FAD <=> trans-Dec-2-enoyl-CoA + FADH2 (R04754, EC 1.3.3.6, 1.3.8.7). Catalysed by acyl-CoA oxidase: An05g01410; acyl-CoA dehydrogenase: An17g01150.
(14) trans-Dec-2-enoyl-CoA <=> (S)-Hydroxydecanoyl-CoA. (S)-Hydroxydecanoyl-CoA <=> trans-Dec-2-enoyl-CoA + H2O (R04744, EC 4.2.1.17). Catalysed by enoyl-CoA hydratase: An02g02820.
(15) (S)-Hydroxydecanoyl-CoA <=> 3-Oxodecanoyl-CoA. (S)-Hydroxydecanoyl-CoA + NAD+ <=> 3-Oxodecanoyl-CoA + NADH + H+ (R04743, EC 1.1.1.35). Catalysed by 3-hydroxyacyl-CoA dehydrogenase: An12g03260, An19g00140.
(16) 3-Oxodecanoyl-CoA <=> Octanoyl-CoA + Acetyl-CoA. Octanoyl-CoA + Acetyl-CoA <=> CoA + 3-Oxodecanoyl-CoA (R03778, EC 2.3.1.16). Catalysed by acetyl-CoA acyltransferase 1: An02g03320, An04g05720, An08g05400, An13g00590.
(17) Octanoyl-CoA => trans-Oct-2-enoyl-CoA. Octanoyl-CoA + FAD <=> trans-Oct-2-enoyl-CoA + FADH2 (R03777, EC 1.3.3.6, 1.3.8.7). Catalysed by acyl-CoA oxidase: An05g01410; acyl-CoA dehydrogenase: An17g01150.
(18) trans-Oct-2-enoyl-CoA <=> (S)-3-Hydroxyoctanoyl-CoA. (S)-3-Hydroxyoctanoyl-CoA <=> trans-Oct-2-enoyl-CoA + H2O (R04746, EC 4.2.1.17). Catalysed by enoyl-CoA hydratase: An02g02820.
(19) (S)-3-Hydroxyoctanoyl-CoA <=> 3-Oxooctanoyl-CoA. (S)-3-Hydroxyoctanoyl-CoA + NAD+ <=> 3-Oxooctanoyl-CoA + NADH + H+ (R04745, EC 1.1.1.35). Catalysed by 3-hydroxyacyl-CoA dehydrogenase: An12g03260, An19g00140.
(20) 3-Oxooctanoyl-CoA <=> Hexanoyl-CoA + Acetyl-CoA. Hexanoyl-CoA + Acetyl-CoA <=> CoA + 3-Oxooctanoyl-CoA (R04747, EC 2.3.1.16). Catalysed by acetyl-CoA acyltransferase 1: An02g03320, An04g05720, An08g05400, An13g00590.
(21) Hexanoyl-CoA => trans-Hex-2-enoyl-CoA. Hexanoyl-CoA + FAD <=> trans-Hex-2-enoyl-CoA + FADH2 (R04751, EC 1.3.3.6, 1.3.8.7). Catalysed by acyl-CoA oxidase: An05g01410; acyl-CoA dehydrogenase: An17g01150.
(22) trans-Hex-2-enoyl-CoA <=> (S)-Hydroxyhexanoyl-CoA. (S)-Hydroxyhexanoyl-CoA <=> trans-Hex-2-enoyl-CoA + H2O (R04749, EC 4.2.1.17). Catalysed by enoyl-CoA hydratase: An02g02820.
(23) (S)-Hydroxyhexanoyl-CoA <=> 3-Oxohexanoyl-CoA. (S)-Hydroxyhexanoyl-CoA + NAD+ <=> 3-Oxohexanoyl-CoA + NADH + H+ (R04748, EC 1.1.1.35). Catalysed by 3-hydroxyacyl-CoA dehydrogenase: An12g03260, An19g00140.
(24) 3-Oxohexanoyl-CoA <=> Butanoyl-CoA + Acetyl-CoA. Acetyl-CoA + Butanoyl-CoA <=> CoA + 3-Oxohexanoyl-CoA (R01177, EC 2.3.1.16, 2.3.1.9). Catalysed by acetyl-CoA C-acetyltransferase: An13g01920, An16g09190; acetyl-CoA acyltransferase 1: An02g03320, An04g05720, An08g05400, An13g00590.
(25) Butanoyl-CoA <=> Crotonoyl-CoA. Butanoyl-CoA + FAD <=> FADH2 + Crotonoyl-CoA (R01175, EC 1.3.3.6, 1.3.8.7). Catalysed by acyl-CoA oxidase: An05g01410; acyl-CoA dehydrogenase: An17g01150.
(26) Crotonoyl-CoA <=> (S)-3-Hydroxybutanoyl-CoA. (S)-3-Hydroxybutanoyl-CoA <=> Crotonoyl-CoA + H2O (R03026, EC 4.2.1.17). Catalysed by enoyl-CoA hydratase: An02g02820.
(27) (S)-3-Hydroxybutanoyl-CoA <=> Acetoacetyl-CoA. (S)-3-Hydroxybutanoyl-CoA + NAD+ <=> Acetoacetyl-CoA + NADH + H+ (R01975, EC 1.1.1.35). Catalysed by 3-hydroxyacyl-CoA dehydrogenase: An12g03260, An19g00140.
(28) Acetoacetyl-CoA <=> Acetyl-CoA. 2 Acetyl-CoA <=> CoA + Acetoacetyl-CoA (R00238, EC 2.3.1.16, 2.3.1.9). Catalysed by acetyl-CoA C-acetyltransferase: An13g01920, An16g09190; acetyl-CoA acyltransferase 1: An02g03320, An04g05720, An08g05400, An13g00590.

Reaction sequence 3:
(1) Acetyl-CoA => Malonyl-CoA. ATP + Acetyl-CoA + HCO3- <=> ADP + Orthophosphate + Malonyl-CoA (R00742, EC 6.4.1.2). Catalysed by acetyl-CoA carboxylase / biotin carboxylase 1: An12g04020.
(2) Malonyl-CoA => Malonyl-[acyl-carrier protein]. Malonyl-CoA + Acyl-carrier protein <=> CoA + Malonyl-[acyl-carrier protein] (R01626, EC 2.3.1.86). Catalysed by fatty acid synthase subunit beta, fungi type: An08g10860, An09g01740, An12g01990.
(3) From the substrate of step 1: Acetyl-CoA => Acetyl-[acyl-carrier protein]. Acetyl-CoA + Acyl-carrier protein <=> CoA + Acetyl-[acyl-carrier protein] (R01624, EC 2.3.1.86). Catalysed by fatty acid synthase subunit beta, fungi type: An08g10860, An09g01740, An12g01990.
(4) Acetyl-[acyl-carrier protein] + Malonyl-[acyl-carrier protein] => Acetoacetyl-[acp]. Reaction R04355 (An01g00060, An08g10930, An12g01980, An02g14220), as in step 1 of reaction sequence 1.

Reaction sequence 4 (genes listed for only part of it):
(1) Acyl-CoA + Acetyl-CoA => 3-Oxoacyl-CoA. Reaction R00391.
(2) 3-Oxoacyl-CoA => (3S)-3-Hydroxyacyl-CoA. (3S)-3-Hydroxyacyl-CoA + NAD+ <=> 3-Oxoacyl-CoA + NADH + H+ (R01778, EC 1.1.1.35). Catalysed by 3-hydroxyacyl-CoA dehydrogenase: An12g03260, An19g00140.
(3) (3S)-3-Hydroxyacyl-CoA => trans-2,3-Dehydroacyl-CoA. (3S)-3-Hydroxyacyl-CoA <=> trans-2,3-Dehydroacyl-CoA + H2O (R02685, EC 4.2.1.17). Catalysed by enoyl-CoA hydratase: An02g02820.
(4) trans-2,3-Dehydroacyl-CoA => Acyl-CoA. Acyl-CoA + NADP+ <=> trans-2,3-Dehydroacyl-CoA + NADPH + H+ (R07162, EC 1.3.1.38). Catalysed by mitochondrial enoyl-[acyl-carrier protein] reductase / trans-2-enoyl-CoA reductase: An01g00120.
(5) From the substrate of step 1: Butanoyl-CoA + Acetyl-CoA <=> 3-Oxohexanoyl-CoA. Reaction R01177 (An13g01920, An16g09190, An02g03320, An04g05720, An08g05400, An13g00590), as in step 24 of reaction sequence 2.
(6) 3-Oxohexanoyl-CoA <=> (S)-Hydroxyhexanoyl-CoA. Reaction R04748 (An12g03260, An19g00140), as in step 23 of reaction sequence 2.
(7) (S)-Hydroxyhexanoyl-CoA <=> trans-Hex-2-enoyl-CoA. Reaction R04749 (An02g02820), as in step 22 of reaction sequence 2.
(8) trans-Hex-2-enoyl-CoA => Hexanoyl-CoA. trans-Hex-2-enoyl-CoA + NADPH + H+ <=> Hexanoyl-CoA + NADP+ (R06985, EC 1.3.1.38). Catalysed by mitochondrial enoyl-[acyl-carrier protein] reductase / trans-2-enoyl-CoA reductase: An01g00120.
(9) Hexanoyl-CoA + Acetyl-CoA <=> 3-Oxooctanoyl-CoA. Reaction R04747 (An02g03320, An04g05720, An08g05400, An13g00590), as in step 20 of reaction sequence 2.
(10) 3-Oxooctanoyl-CoA <=> (S)-3-Hydroxyoctanoyl-CoA. Reaction R04745 (An12g03260, An19g00140), as in step 19 of reaction sequence 2.
(11) (S)-3-Hydroxyoctanoyl-CoA <=> trans-Oct-2-enoyl-CoA. Reaction R04746 (An02g02820), as in step 18 of reaction sequence 2.
(12) trans-Oct-2-enoyl-CoA => Octanoyl-CoA. Octanoyl-CoA + NADP+ <=> trans-Oct-2-enoyl-CoA + NADPH + H+ (R03776, EC 1.3.1.38). Catalysed by mitochondrial enoyl-[acyl-carrier protein] reductase / trans-2-enoyl-CoA reductase: An01g00120.
(13) Octanoyl-CoA + Acetyl-CoA <=> 3-Oxodecanoyl-CoA. Reaction R03778 (An02g03320, An04g05720, An08g05400, An13g00590), as in step 16 of reaction sequence 2.
(14) 3-Oxodecanoyl-CoA <=> (S)-Hydroxydecanoyl-CoA. Reaction R04743 (An12g03260, An19g00140), as in step 15 of reaction sequence 2.
(15) (S)-Hydroxydecanoyl-CoA <=> trans-Dec-2-enoyl-CoA. Reaction R04744 (An02g02820), as in step 14 of reaction sequence 2.
(16) trans-Dec-2-enoyl-CoA => Decanoyl-CoA. Decanoyl-CoA + NADP+ <=> trans-Dec-2-enoyl-CoA + NADPH + H+ (R04753, EC 1.3.1.38). Catalysed by mitochondrial enoyl-[acyl-carrier protein] reductase / trans-2-enoyl-CoA reductase: An01g00120.
(17) Decanoyl-CoA + Acetyl-CoA <=> 3-Oxododecanoyl-CoA. Reaction R04742 (An02g03320, An04g05720, An08g05400, An13g00590), as in step 12 of reaction sequence 2.
(18) 3-Oxododecanoyl-CoA <=> (S)-3-Hydroxydodecanoyl-CoA. Reaction R04741 (An12g03260, An19g00140), as in step 11 of reaction sequence 2.
(19) (S)-3-Hydroxydodecanoyl-CoA <=> 2-trans-Dodecenoyl-CoA. Reaction R04170 (An02g02820), as in step 10 of reaction sequence 2.
(20) 2-trans-Dodecenoyl-CoA => Lauroyl-CoA. Lauroyl-CoA + NADP+ <=> 2-trans-Dodecenoyl-CoA + NADPH + H+ (R03856, EC 1.3.1.38). Catalysed by mitochondrial enoyl-[acyl-carrier protein] reductase / trans-2-enoyl-CoA reductase: An01g00120.
(21) Lauroyl-CoA + Acetyl-CoA <=> 3-Oxotetradecanoyl-CoA. Reaction R03858 (An02g03320, An04g05720, An08g05400, An13g00590), as in step 8 of reaction sequence 2.
(22) 3-Oxotetradecanoyl-CoA <=> (S)-3-Hydroxytetradecanoyl-CoA. Reaction R04739 (An12g03260, An19g00140), as in step 7 of reaction sequence 2.
(23) (S)-3-Hydroxytetradecanoyl-CoA <=> trans-Tetradec-2-enoyl-CoA. Reaction R04740 (An02g02820), as in step 6 of reaction sequence 2.
(24) trans-Tetradec-2-enoyl-CoA => Tetradecanoyl-CoA. Tetradecanoyl-CoA + NADP+ <=> trans-Tetradec-2-enoyl-CoA + NADPH + H+ (R03989, EC 1.3.1.38). Catalysed by mitochondrial enoyl-[acyl-carrier protein] reductase / trans-2-enoyl-CoA reductase: An01g00120.
(25) Tetradecanoyl-CoA + Acetyl-CoA <=> 3-Oxopalmitoyl-CoA. Reaction R03991 (An02g03320, An04g05720, An08g05400, An13g00590), as in step 4 of reaction sequence 2.
(26) 3-Oxopalmitoyl-CoA <=> (S)-3-Hydroxyhexadecanoyl-CoA. Reaction R04737 (An12g03260, An19g00140), as in step 3 of reaction sequence 2.
(27) (S)-3-Hydroxyhexadecanoyl-CoA <=> trans-Hexadec-2-enoyl-CoA. Reaction R04738 (An02g02820), as in step 2 of reaction sequence 2.
(28) trans-Hexadec-2-enoyl-CoA => Palmitoyl-CoA. Palmitoyl-CoA + NADP+ <=> trans-Hexadec-2-enoyl-CoA + NADPH + H+ (R01278, EC 1.3.1.38). Catalysed by mitochondrial enoyl-[acyl-carrier protein] reductase / trans-2-enoyl-CoA reductase: An01g00120.

Reaction sequence 5 (genes listed for only part of it):
(1) (6Z,9Z,12Z,15Z,18Z,21Z)-Tetracosahexaenoyl-CoA => (2E,6Z,9Z,12Z,15Z,18Z,21Z)-Tetracosaheptaenoyl-CoA. (6Z,9Z,12Z,15Z,18Z,21Z)-Tetracosahexaenoyl-CoA + Oxygen <=> (2E,6Z,9Z,12Z,15Z,18Z,21Z)-Tetracosaheptaenoyl-CoA + Hydrogen peroxide (R07934, EC 1.3.3.6). Catalysed by acyl-CoA oxidase: An05g01410.
(2) (2E,6Z,9Z,12Z,15Z,18Z,21Z)-Tetracosaheptaenoyl-CoA => (3R,6Z,9Z,12Z,15Z,18Z,21Z)-3-Hydroxytetracosahexaenoyl-CoA. Reaction R07935.
(3) (3R,6Z,9Z,12Z,15Z,18Z,21Z)-3-Hydroxytetracosahexaenoyl-CoA => (6Z,9Z,12Z,15Z,18Z,21Z)-3-Oxotetracosahexaenoyl-CoA. Reaction R07936.
(4) (6Z,9Z,12Z,15Z,18Z,21Z)-3-Oxotetracosahexaenoyl-CoA => (4Z,7Z,10Z,13Z,16Z,19Z)-Docosahexaenoyl-CoA. (4Z,7Z,10Z,13Z,16Z,19Z)-Docosahexaenoyl-CoA + Acetyl-CoA <=> CoA + (6Z,9Z,12Z,15Z,18Z,21Z)-3-Oxotetracosahexaenoyl-CoA (R07937, EC 2.3.1.16, 2.3.1.176). Catalysed by acetyl-CoA acyltransferase 1: An02g03320, An04g05720, An08g05400, An13g00590; sterol carrier protein 2: An04g00740.
(5) New starting compound: (6Z,9Z,12Z,15Z,18Z)-Tetracosapentaenoyl-CoA => (2E,6Z,9Z,12Z,15Z,18Z)-Tetracosahexaenoyl-CoA. (6Z,9Z,12Z,15Z,18Z)-Tetracosapentaenoyl-CoA + Oxygen <=> (2E,6Z,9Z,12Z,15Z,18Z)-Tetracosahexaenoyl-CoA + Hydrogen peroxide (R07950, EC 1.3.3.6). Catalysed by acyl-CoA oxidase: An05g01410.
(6) (2E,6Z,9Z,12Z,15Z,18Z)-Tetracosahexaenoyl-CoA => (3R,6Z,9Z,12Z,15Z,18Z)-3-Hydroxytetracosapentaenoyl-CoA. Reaction R07951.
(7) (3R,6Z,9Z,12Z,15Z,18Z)-3-Hydroxytetracosapentaenoyl-CoA => (6Z,9Z,12Z,15Z,18Z)-3-Oxotetracosapentaenoyl-CoA. Reaction R07952.
(8) (6Z,9Z,12Z,15Z,18Z)-3-Oxotetracosapentaenoyl-CoA => (4Z,7Z,10Z,13Z,16Z)-Docosapentaenoyl-CoA. (4Z,7Z,10Z,13Z,16Z)-Docosapentaenoyl-CoA + Acetyl-CoA <=> CoA + (6Z,9Z,12Z,15Z,18Z)-3-Oxotetracosapentaenoyl-CoA (R07953, EC 2.3.1.16, 2.3.1.176). Catalysed by acetyl-CoA acyltransferase 1: An02g03320, An04g05720, An08g05400, An13g00590; sterol carrier protein 2: An04g00740.

Further reactions:
* Hexadecanoic acid => Palmitoyl-CoA. ATP + Hexadecanoic acid + CoA <=> AMP + Palmitoyl-CoA + Diphosphate (R01280, EC 6.2.1.3). Catalysed by long-chain-fatty-acid---CoA ligase: An09g06740, An16g05150.
* Hexadecanoyl-[acp] => 3-Oxostearoyl-[acp]. Hexadecanoyl-[acp] + Malonyl-[acyl-carrier protein] <=> 3-Oxostearoyl-[acp] + Acyl-carrier protein + CO2 (R07762, EC 2.3.1.179, 2.3.1.199). Catalysed by 3-oxoacyl-[acyl-carrier-protein] synthase II: An02g14220; fatty acid elongase 3: An02g09910.
* 3-Oxostearoyl-[acp] => (3R)-3-Hydroxyoctadecanoyl-[acyl-carrier protein]. 3-Oxostearoyl-[acp] + NADPH + H+ <=> (3R)-3-Hydroxyoctadecanoyl-[acyl-carrier protein] + NADP+ (R07763, EC 1.1.1.100). Catalysed by 3-oxoacyl-[acyl-carrier protein] reductase: An03g02840, An07g01830, An12g05100, An16g04520.
* Hexadecanoyl-[acp] => Palmitoyl-CoA. Hexadecanoyl-[acp] + CoA <=> Palmitoyl-CoA + Acyl-carrier protein (R10700, EC 2.3.1.86). Catalysed by fatty acid synthase subunit beta, fungi type: An08g10860, An09g01740, An12g01990.
* Palmitoyl-CoA => Hexadecanoic acid. Palmitoyl-CoA + H2O <=> CoA + Hexadecanoic acid (R01274, EC 3.1.2.22). Catalysed by palmitoyl-protein thioesterase: An09g04580.
* Palmitoyl-CoA => 3-Oxostearoyl-CoA. Malonyl-CoA + Palmitoyl-CoA <=> 3-Oxostearoyl-CoA + CoA + CO2 (R07758, EC 2.3.1.199). Catalysed by fatty acid elongase 3: An02g09910.
* 3-Oxostearoyl-CoA => 3-Hydroxyoctadecanoyl-CoA. 3-Oxostearoyl-CoA + NADPH + H+ <=> 3-Hydroxyoctadecanoyl-CoA + NADP+ (R07759, EC 1.1.1.330). Catalysed by 17beta-estradiol 17-dehydrogenase / very-long-chain 3-oxoacyl-CoA reductase: An02g03570.
* 3-Hydroxyoctadecanoyl-CoA => (2E)-Octadecenoyl-CoA. 3-Hydroxyoctadecanoyl-CoA <=> (2E)-Octadecenoyl-CoA + H2O (R07760, EC 4.2.1.134). Catalysed by very-long-chain (3R)-3-hydroxyacyl-CoA dehydratase: An04g06650, An16g03550.
* (2E)-Octadecenoyl-CoA => Stearoyl-CoA. (2E)-Octadecenoyl-CoA + NADPH + H+ <=> Stearoyl-CoA + NADP+ (R07761, EC 1.3.1.93). Catalysed by very-long-chain enoyl-CoA reductase: An04g05930.
* Links Stearoyl-CoA and Oleoyl-CoA. Stearoyl-CoA + 2 Ferrocytochrome b5 + Oxygen + 2 H+ <=> Oleoyl-CoA + 2 Ferricytochrome b5 + 2 H2O (R02222, EC 1.14.19.1). Catalysed by stearoyl-CoA desaturase (Delta-9 desaturase): An07g01960, An12g09940.
* Links Oleoyl-CoA and Linoleoyl-CoA. Oleoyl-CoA + 2 Ferrocytochrome b5 + Oxygen + 2 H+ <=> Linoleoyl-CoA + 2 Ferricytochrome b5 + 2 H2O (R11043, EC 1.14.19.6). Catalysed by omega-6 fatty acid desaturase / acyl-lipid omega-6 desaturase (Delta-12 desaturase): An08g05160.
* Linoleoyl-CoA => (9Z,12Z,15Z)-Octadecatrienoyl-CoA. Linoleoyl-CoA + 2 Ferrocytochrome b5 + Oxygen + 2 H+ <=> (9Z,12Z,15Z)-Octadecatrienoyl-CoA + 2 Ferricytochrome b5 + 2 H2O (R12205, EC 1.14.19.-). Catalysed by bifunctional Delta-12/omega-3 fatty acid desaturase: An01g14970, An14g06980.

This pathway is Fatty acid metabolism - Aspergillus niger (black aspergilli).
KEGG pathway ang01212
Class: Pathway map

Modules complete in this genome:
* beta-Oxidation, acyl-CoA synthesis (M00086)
* Fatty acid elongation in endoplasmic reticulum (M00415)
* Fatty acid biosynthesis, initiation (M00082)
* Fatty acid biosynthesis, elongation (M00083)
* beta-Oxidation (M00087)

Related pathways:
* Citrate cycle (TCA cycle)
